D-Alanine metabolism in Orientia tsutsugamushi (strain Boryong)
Subsystem of Path2Models BMID000000140791, a genome-scale metabolic model of Orientia tsutsugamushi (strain Boryong). It holds 1 reaction and 1 gene.
The model assigns no subsystems; reactions are grouped by the KEGG pathway of their KEGG reaction, so a group may be only a fragment of its pathway. Arrows are two-way because the pipeline did not curate directions.

1. D-alanine:D-alanine ligase (ADP-forming) (MNXR614_i), EC 6.3.2.4
   H(+) + D-alanyl-D-alanine + ADP + phosphate <-> 2 D-alanine zwitterion + ATP  (intracellular)
   Genes: OTBS_0598